Cardiolipin Biosynthesis CL(19:iso/18:1(9Z)/19:iso/18:1(9Z)) (SMP0672557)

Organism: Escherichia coli K-12
Category: Metabolite Pathway / Metabolic

Description:
Phospholipids are membrane components in E. coli. The major phospholipids of E. coli are phosphatidylethanolamine, phosphatidylglycerol, and cardiolipin. All phospholipids contain sn-glycerol-3-phosphate esterified with fatty acids at the sn-1 and sn-2 positions. The reaction starts from a glycerone phosphate (dihydroxyacetone phosphate) produced in glycolysis. The glycerone phosphate is transformed into an sn-glycerol 3-phosphate (glycerol 3 phosphate) by NADPH-driven glycerol-3-phosphate dehydrogenase. sn-Glycerol 3-phosphate is transformed to a 1-acyl-sn-glycerol 3-phosphate (lysophosphatidic acid). This can be achieved by an sn-glycerol-3-phosphate acyltransferase that interacts either with a long-chain acyl-CoA or with an acyl-[acp]. The 1-acyl-sn-glycerol 3-phosphate is transformed into a 1,2-diacyl-sn-glycerol 3-phosphate (phosphatidic acid) through a 1-acylglycerol-3-phosphate O-acyltransferase. This compound is then converted into a CPD-diacylglycerol through a CTP phosphatidate cytididyltransferase. CPD-diacylglycerol can be transformed either into an L-1-phosphatidylserine or an L-1-phosphatidylglycerol-phosphate through a phosphatidylserine synthase or a phosphatidylglycerophosphate synthase, respectively. The L-1-phosphatidylserine transforms into L-1-phosphatidylethanolamine through a phosphatidylserine decarboxylase. On the other hand, L-1-phosphatidylglycerol-phosphate gets transformed into an L-1-phosphatidyl-glycerol through a phosphatidylglycerophosphatase. These 2 products combine to produce a cardiolipin and an ethanolamine. The L-1 phosphatidyl-glycerol can also interact with cardiolipin synthase resulting in a glycerol and a cardiolipin.

References:
PMID 8041620, PMID 9278503, PMID 16738553, PMID 10074094, PMID 6251087, PMID 6997313, PMID 1557036, PMID 2995358, PMID 2002065, PMID 9205837, PMID 3042771, PMID 7610040, PMID 3003065, PMID 8195097, PMID 9097040, PMID 2846511, PMID 8940025